Pathway: Metabolic pathways - Amycolatopsis sp. DSM 110486 (part 1 of 5)
KEGG pathway amyd01100
Organism: Amycolatopsis sp. DSM 110486 (Prokaryotes > Bacteria > Actinomycetota > Amycolatopsis)
Projected from a reference pathway through KEGG orthologs, so not all of it need apply to this organism.
Only part of this genome's gene assignments is listed here.
Class: Pathway map

[beta-Oxidation (module M00087, complete in this genome)]
1. Palmitoyl-CoA <=> trans-Hexadec-2-enoyl-CoA. Palmitoyl-CoA + FAD <=> trans-Hexadec-2-enoyl-CoA + FADH2 (R01279, EC 1.3.8.7). Catalysed by acyl-CoA dehydrogenase: K1T34_33855, K1T34_36445.
2. trans-Hexadec-2-enoyl-CoA <=> (S)-3-Hydroxyhexadecanoyl-CoA. (S)-3-Hydroxyhexadecanoyl-CoA <=> trans-Hexadec-2-enoyl-CoA + H2O (R04738, EC 4.2.1.17). Catalysed by enoyl-CoA hydratase: K1T34_26735, K1T34_36745.
3. (S)-3-Hydroxyhexadecanoyl-CoA <=> 3-Oxopalmitoyl-CoA. Reaction R04737.
4. 3-Oxopalmitoyl-CoA <=> Tetradecanoyl-CoA + Acetyl-CoA. Tetradecanoyl-CoA + Acetyl-CoA <=> CoA + 3-Oxopalmitoyl-CoA (R03991, EC 2.3.1.16). Catalysed by acetyl-CoA acyltransferase: K1T34_30920.
5. Tetradecanoyl-CoA <=> trans-Tetradec-2-enoyl-CoA. Tetradecanoyl-CoA + FAD <=> trans-Tetradec-2-enoyl-CoA + FADH2 (R03990, EC 1.3.8.7). Catalysed by acyl-CoA dehydrogenase: K1T34_33855, K1T34_36445.
6. trans-Tetradec-2-enoyl-CoA <=> (S)-3-Hydroxytetradecanoyl-CoA. (S)-3-Hydroxytetradecanoyl-CoA <=> trans-Tetradec-2-enoyl-CoA + H2O (R04740, EC 4.2.1.17). Catalysed by enoyl-CoA hydratase: K1T34_26735, K1T34_36745.
7. (S)-3-Hydroxytetradecanoyl-CoA <=> 3-Oxotetradecanoyl-CoA. Reaction R04739.
8. 3-Oxotetradecanoyl-CoA <=> Lauroyl-CoA + Acetyl-CoA. Lauroyl-CoA + Acetyl-CoA <=> CoA + 3-Oxotetradecanoyl-CoA (R03858, EC 2.3.1.16). Catalysed by acetyl-CoA acyltransferase: K1T34_30920.
9. Lauroyl-CoA <=> 2-trans-Dodecenoyl-CoA. Lauroyl-CoA + FAD <=> 2-trans-Dodecenoyl-CoA + FADH2 (R03857, EC 1.3.8.7). Catalysed by acyl-CoA dehydrogenase: K1T34_33855, K1T34_36445.
10. 2-trans-Dodecenoyl-CoA <=> (S)-3-Hydroxydodecanoyl-CoA. (S)-3-Hydroxydodecanoyl-CoA <=> 2-trans-Dodecenoyl-CoA + H2O (R04170, EC 4.2.1.17). Catalysed by enoyl-CoA hydratase: K1T34_26735, K1T34_36745.
11. (S)-3-Hydroxydodecanoyl-CoA <=> 3-Oxododecanoyl-CoA. Reaction R04741.
12. 3-Oxododecanoyl-CoA <=> Decanoyl-CoA + Acetyl-CoA. Decanoyl-CoA + Acetyl-CoA <=> CoA + 3-Oxododecanoyl-CoA (R04742, EC 2.3.1.16). Catalysed by acetyl-CoA acyltransferase: K1T34_30920.
13. Decanoyl-CoA <=> trans-Dec-2-enoyl-CoA. Decanoyl-CoA + FAD <=> trans-Dec-2-enoyl-CoA + FADH2 (R04754, EC 1.3.8.7). Catalysed by acyl-CoA dehydrogenase: K1T34_33855, K1T34_36445.
14. trans-Dec-2-enoyl-CoA <=> (S)-Hydroxydecanoyl-CoA. (S)-Hydroxydecanoyl-CoA <=> trans-Dec-2-enoyl-CoA + H2O (R04744, EC 4.2.1.17). Catalysed by enoyl-CoA hydratase: K1T34_26735, K1T34_36745.
15. (S)-Hydroxydecanoyl-CoA <=> 3-Oxodecanoyl-CoA. Reaction R04743.
16. 3-Oxodecanoyl-CoA <=> Octanoyl-CoA + Acetyl-CoA. Octanoyl-CoA + Acetyl-CoA <=> CoA + 3-Oxodecanoyl-CoA (R03778, EC 2.3.1.16). Catalysed by acetyl-CoA acyltransferase: K1T34_30920.
17. Octanoyl-CoA <=> trans-Oct-2-enoyl-CoA. Octanoyl-CoA + FAD <=> trans-Oct-2-enoyl-CoA + FADH2 (R03777, EC 1.3.8.7). Catalysed by acyl-CoA dehydrogenase: K1T34_33855, K1T34_36445.
18. trans-Oct-2-enoyl-CoA <=> (S)-3-Hydroxyoctanoyl-CoA. (S)-3-Hydroxyoctanoyl-CoA <=> trans-Oct-2-enoyl-CoA + H2O (R04746, EC 4.2.1.17). Catalysed by enoyl-CoA hydratase: K1T34_26735, K1T34_36745.
19. (S)-3-Hydroxyoctanoyl-CoA <=> 3-Oxooctanoyl-CoA. Reaction R04745.
20. 3-Oxooctanoyl-CoA <=> Hexanoyl-CoA + Acetyl-CoA. Hexanoyl-CoA + Acetyl-CoA <=> CoA + 3-Oxooctanoyl-CoA (R04747, EC 2.3.1.16). Catalysed by acetyl-CoA acyltransferase: K1T34_30920.
21. Hexanoyl-CoA <=> trans-Hex-2-enoyl-CoA. Hexanoyl-CoA + FAD <=> trans-Hex-2-enoyl-CoA + FADH2 (R04751, EC 1.3.8.7). Catalysed by acyl-CoA dehydrogenase: K1T34_33855, K1T34_36445.
22. trans-Hex-2-enoyl-CoA <=> (S)-Hydroxyhexanoyl-CoA. (S)-Hydroxyhexanoyl-CoA <=> trans-Hex-2-enoyl-CoA + H2O (R04749, EC 4.2.1.17). Catalysed by enoyl-CoA hydratase: K1T34_26735, K1T34_36745.
23. (S)-Hydroxyhexanoyl-CoA <=> 3-Oxohexanoyl-CoA. Reaction R04748.
24. 3-Oxohexanoyl-CoA <=> Butanoyl-CoA + Acetyl-CoA. Acetyl-CoA + Butanoyl-CoA <=> CoA + 3-Oxohexanoyl-CoA (R01177, EC 2.3.1.16, 2.3.1.9). Catalysed by acetyl-CoA C-acetyltransferase: K1T34_10820, K1T34_37710; acetyl-CoA acyltransferase: K1T34_30920.
25. Butanoyl-CoA <=> Crotonoyl-CoA. Butanoyl-CoA + FAD <=> FADH2 + Crotonoyl-CoA (R01175, EC 1.3.8.7). Catalysed by acyl-CoA dehydrogenase: K1T34_33855, K1T34_36445.
26. Crotonoyl-CoA <=> (S)-3-Hydroxybutanoyl-CoA. (S)-3-Hydroxybutanoyl-CoA <=> Crotonoyl-CoA + H2O (R03026, EC 4.2.1.17). Catalysed by enoyl-CoA hydratase: K1T34_26735, K1T34_36745.
27. (S)-3-Hydroxybutanoyl-CoA <=> Acetoacetyl-CoA. Reaction R01975.
28. Acetoacetyl-CoA <=> Acetyl-CoA. 2 Acetyl-CoA <=> CoA + Acetoacetyl-CoA (R00238, EC 2.3.1.16, 2.3.1.9). Catalysed by acetyl-CoA C-acetyltransferase: K1T34_10820, K1T34_37710; acetyl-CoA acyltransferase: K1T34_30920.

[Valine/isoleucine biosynthesis, pyruvate => valine / 2-oxobutanoate => isoleucine (module M00019, complete in this genome)]
1. Pyruvate <=> (S)-2-Acetolactate. (S)-2-Acetolactate + CO2 <=> 2 Pyruvate (R00226, EC 2.2.1.6). Catalysed by acetolactate synthase I/II/III large subunit: K1T34_31305; acetolactate synthase I/III small subunit: ilvN (K1T34_27105).
2. (S)-2-Acetolactate <=> 3-Hydroxy-3-methyl-2-oxobutanoic acid (R05071, EC 1.1.1.86). Catalysed by ketol-acid reductoisomerase: ilvC (K1T34_27110).
3. 3-Hydroxy-3-methyl-2-oxobutanoic acid => (R)-2,3-Dihydroxy-3-methylbutanoate. (R)-2,3-Dihydroxy-3-methylbutanoate + NADP+ <=> 3-Hydroxy-3-methyl-2-oxobutanoic acid + NADPH + H+ (R04440, EC 1.1.1.86). Catalysed by ketol-acid reductoisomerase: ilvC.
- Alternative to steps 2-3: (S)-2-Acetolactate => (R)-2,3-Dihydroxy-3-methylbutanoate. (R)-2,3-Dihydroxy-3-methylbutanoate + NADP+ <=> (S)-2-Acetolactate + NADPH + H+ (R04439, EC 1.1.1.86). Catalysed by ketol-acid reductoisomerase: ilvC.
4. (R)-2,3-Dihydroxy-3-methylbutanoate <=> 3-Methyl-2-oxobutanoic acid. (R)-2,3-Dihydroxy-3-methylbutanoate <=> 3-Methyl-2-oxobutanoic acid + H2O (R04441, EC 4.2.1.9). Catalysed by dihydroxy-acid dehydratase: ilvD (K1T34_05510), ilvD (K1T34_27090).
5. 3-Methyl-2-oxobutanoic acid <=> L-Valine. Reaction R01214.
6. New starting compound: 2-Oxobutanoate <=> (S)-2-Aceto-2-hydroxybutanoate. Pyruvate + 2-Oxobutanoate <=> (S)-2-Aceto-2-hydroxybutanoate + CO2 (R08648, EC 2.2.1.6). Catalysed by acetolactate synthase I/II/III large subunit: K1T34_31305; acetolactate synthase I/III small subunit: ilvN.
7. (S)-2-Aceto-2-hydroxybutanoate <=> (R)-3-Hydroxy-3-methyl-2-oxopentanoate (R05069, EC 1.1.1.86). Catalysed by ketol-acid reductoisomerase: ilvC.
8. (R)-3-Hydroxy-3-methyl-2-oxopentanoate => (R)-2,3-Dihydroxy-3-methylpentanoate. (R)-2,3-Dihydroxy-3-methylpentanoate + NADP+ <=> (R)-3-Hydroxy-3-methyl-2-oxopentanoate + NADPH + H+ (R05068, EC 1.1.1.86). Catalysed by ketol-acid reductoisomerase: ilvC.
9. (R)-2,3-Dihydroxy-3-methylpentanoate <=> (S)-3-Methyl-2-oxopentanoic acid. (R)-2,3-Dihydroxy-3-methylpentanoate <=> (S)-3-Methyl-2-oxopentanoic acid + H2O (R05070, EC 4.2.1.9). Catalysed by dihydroxy-acid dehydratase: ilvD.
10. (S)-3-Methyl-2-oxopentanoic acid <=> L-Isoleucine. Reaction R02199.

[De novo purine biosynthesis, PRPP + glutamine => IMP (module M00048, complete in this genome)]
1. 5-Phospho-alpha-D-ribose 1-diphosphate + L-Glutamine <=> 5-Phosphoribosylamine. 5-Phosphoribosylamine + Diphosphate + L-Glutamate <=> L-Glutamine + 5-Phospho-alpha-D-ribose 1-diphosphate + H2O (R01072, EC 2.4.2.14). Catalysed by amidophosphoribosyltransferase: purF (K1T34_16145).
2. 5-Phosphoribosylamine <=> 5'-Phosphoribosylglycinamide. ATP + 5-Phosphoribosylamine + Glycine <=> ADP + Orthophosphate + 5'-Phosphoribosylglycinamide (R04144, EC 6.3.4.13). Catalysed by phosphoribosylamine---glycine ligase: purD (K1T34_16565).
3. 5'-Phosphoribosylglycinamide <=> 5'-Phosphoribosyl-N-formylglycinamide. 10-Formyltetrahydrofolate + 5'-Phosphoribosylglycinamide <=> Tetrahydrofolate + 5'-Phosphoribosyl-N-formylglycinamide (R04325, EC 2.1.2.2). Catalysed by phosphoribosylglycinamide formyltransferase 1: purN (K1T34_22555).
4. 5'-Phosphoribosyl-N-formylglycinamide <=> 2-(Formamido)-N1-(5'-phosphoribosyl)acetamidine. ATP + 5'-Phosphoribosyl-N-formylglycinamide + L-Glutamine + H2O <=> ADP + Orthophosphate + 2-(Formamido)-N1-(5'-phosphoribosyl)acetamidine + L-Glutamate (R04463, EC 6.3.5.3). Catalysed by phosphoribosylformylglycinamidine synthase subunit PurS: purS (K1T34_16235); phosphoribosylformylglycinamidine synthase subunit PurQ / glutaminase: purQ (K1T34_16230); phosphoribosylformylglycinamidine synthase subunit PurL: purL (K1T34_16200).
5. 2-(Formamido)-N1-(5'-phosphoribosyl)acetamidine <=> Aminoimidazole ribotide. ATP + 2-(Formamido)-N1-(5'-phosphoribosyl)acetamidine <=> ADP + Orthophosphate + Aminoimidazole ribotide (R04208, EC 6.3.3.1). Catalysed by phosphoribosylformylglycinamidine cyclo-ligase: purM (K1T34_16140).
6. Aminoimidazole ribotide <=> 5-Carboxyamino-1-(5-phospho-D-ribosyl)imidazole. Reaction R07404.
7. 5-Carboxyamino-1-(5-phospho-D-ribosyl)imidazole <=> 1-(5-Phospho-D-ribosyl)-5-amino-4-imidazolecarboxylate (R07405, EC 5.4.99.18). Catalysed by 5-(carboxyamino)imidazole ribonucleotide mutase: purE (K1T34_23455).
8. 1-(5-Phospho-D-ribosyl)-5-amino-4-imidazolecarboxylate <=> 1-(5'-Phosphoribosyl)-5-amino-4-(N-succinocarboxamide)-imidazole. Reaction R04591.
9. 1-(5'-Phosphoribosyl)-5-amino-4-(N-succinocarboxamide)-imidazole <=> 1-(5'-Phosphoribosyl)-5-amino-4-imidazolecarboxamide. 1-(5'-Phosphoribosyl)-5-amino-4-(N-succinocarboxamide)-imidazole <=> Fumarate + 1-(5'-Phosphoribosyl)-5-amino-4-imidazolecarboxamide (R04559, EC 4.3.2.2). Catalysed by adenylosuccinate lyase: purB (K1T34_16410).
10. 1-(5'-Phosphoribosyl)-5-amino-4-imidazolecarboxamide <=> 1-(5'-Phosphoribosyl)-5-formamido-4-imidazolecarboxamide. 10-Formyltetrahydrofolate + 1-(5'-Phosphoribosyl)-5-amino-4-imidazolecarboxamide <=> Tetrahydrofolate + 1-(5'-Phosphoribosyl)-5-formamido-4-imidazolecarboxamide (R04560, EC 2.1.2.3). Catalysed by phosphoribosylaminoimidazolecarboxamide formyltransferase / IMP cyclohydrolase: purH (K1T34_22560).
11. 1-(5'-Phosphoribosyl)-5-formamido-4-imidazolecarboxamide <=> IMP. IMP + H2O <=> 1-(5'-Phosphoribosyl)-5-formamido-4-imidazolecarboxamide (R01127, EC 3.5.4.10). Catalysed by phosphoribosylaminoimidazolecarboxamide formyltransferase / IMP cyclohydrolase: purH.

[Glycolysis (Embden-Meyerhof pathway), glucose => pyruvate (module M00001, complete in this genome)]
1. alpha-D-Glucose <=> alpha-D-Glucose 6-phosphate. ATP + alpha-D-Glucose <=> ADP + alpha-D-Glucose 6-phosphate (R01786, EC 2.7.1.2). Catalysed by glucokinase: K1T34_07830. Alternatively: Polyphosphate + alpha-D-Glucose <=> Polyphosphate + alpha-D-Glucose 6-phosphate (R02189, EC 2.7.1.63). Catalysed by polyphosphate glucokinase: K1T34_31205.
2. alpha-D-Glucose 6-phosphate <=> D-Fructose 6-phosphate. Reaction R13199.
3. D-Fructose 6-phosphate <=> D-Fructose 1,6-bisphosphate. ATP + D-Fructose 6-phosphate <=> ADP + D-Fructose 1,6-bisphosphate (R00756, EC 2.7.1.11). Catalysed by 6-phosphofructokinase 1: K1T34_19735; ATP-dependent phosphofructokinase / diphosphate-dependent phosphofructokinase: K1T34_30315.
4. D-Fructose 1,6-bisphosphate <=> Glycerone phosphate + D-Glyceraldehyde 3-phosphate. Reaction R01068.
5. Glycerone phosphate <=> D-Glyceraldehyde 3-phosphate. D-Glyceraldehyde 3-phosphate <=> Glycerone phosphate (R01015, EC 5.3.1.1). Catalysed by triosephosphate isomerase (TIM): tpiA (K1T34_33205).
6. D-Glyceraldehyde 3-phosphate <=> 3-Phospho-D-glyceroyl phosphate. D-Glyceraldehyde 3-phosphate + Orthophosphate + NAD+ <=> 3-Phospho-D-glyceroyl phosphate + NADH + H+ (R01061, EC 1.2.1.12). Catalysed by glyceraldehyde 3-phosphate dehydrogenase (phosphorylating): gap (K1T34_33195), gap (K1T34_48530).
7. 3-Phospho-D-glyceroyl phosphate <=> 3-Phospho-D-glycerate. Reaction R01512.
8. 3-Phospho-D-glycerate <=> 2-Phospho-D-glycerate. 2-Phospho-D-glycerate <=> 3-Phospho-D-glycerate (R01518, EC 5.4.2.11). Catalysed by 2,3-bisphosphoglycerate-dependent phosphoglycerate mutase: K1T34_20975.
9. 2-Phospho-D-glycerate <=> Phosphoenolpyruvate. 2-Phospho-D-glycerate <=> Phosphoenolpyruvate + H2O (R00658, EC 4.2.1.11). Catalysed by enolase 1/2/3: eno (K1T34_11580), eno (K1T34_35330).
10. Phosphoenolpyruvate <=> Pyruvate. ATP + Pyruvate <=> ADP + Phosphoenolpyruvate (R00200, EC 2.7.1.40). Catalysed by pyruvate kinase: pyk (K1T34_30345).

[Histidine biosynthesis, PRPP => histidine (module M00026, complete in this genome)]
1. 5-Phospho-alpha-D-ribose 1-diphosphate <=> 1-(5-Phospho-D-ribosyl)-ATP. 1-(5-Phospho-D-ribosyl)-ATP + Diphosphate <=> ATP + 5-Phospho-alpha-D-ribose 1-diphosphate (R01071, EC 2.4.2.17). Catalysed by ATP phosphoribosyltransferase: hisG (K1T34_45380).
2. 1-(5-Phospho-D-ribosyl)-ATP <=> Phosphoribosyl-AMP. Reaction R04035.
3. Phosphoribosyl-AMP <=> 5-(5-Phospho-D-ribosylaminoformimino)-1-(5-phosphoribosyl)-imidazole-4-carboxamide. Phosphoribosyl-AMP + H2O <=> 5-(5-Phospho-D-ribosylaminoformimino)-1-(5-phosphoribosyl)-imidazole-4-carboxamide (R04037, EC 3.5.4.19). Catalysed by phosphoribosyl-AMP cyclohydrolase: hisI (K1T34_29460).
4. 5-(5-Phospho-D-ribosylaminoformimino)-1-(5-phosphoribosyl)-imidazole-4-carboxamide <=> N-(5'-Phospho-D-1'-ribulosylformimino)-5-amino-1-(5''-phospho-D-ribosyl)-4-imidazolecarboxamide. Reaction R04640.
5. N-(5'-Phospho-D-1'-ribulosylformimino)-5-amino-1-(5''-phospho-D-ribosyl)-4-imidazolecarboxamide <=> D-erythro-1-(Imidazol-4-yl)glycerol 3-phosphate. N-(5'-Phospho-D-1'-ribulosylformimino)-5-amino-1-(5''-phospho-D-ribosyl)-4-imidazolecarboxamide + L-Glutamine <=> D-erythro-1-(Imidazol-4-yl)glycerol 3-phosphate + 1-(5'-Phosphoribosyl)-5-amino-4-imidazolecarboxamide + L-Glutamate (R04558, EC 4.3.2.10). Catalysed by imidazole glycerol-phosphate synthase subunit HisF: hisF (K1T34_29455); imidazole glycerol-phosphate synthase subunit HisH: hisH (K1T34_29415).
6. D-erythro-1-(Imidazol-4-yl)glycerol 3-phosphate <=> 3-(Imidazol-4-yl)-2-oxopropyl phosphate. D-erythro-1-(Imidazol-4-yl)glycerol 3-phosphate <=> 3-(Imidazol-4-yl)-2-oxopropyl phosphate + H2O (R03457, EC 4.2.1.19). Catalysed by imidazoleglycerol-phosphate dehydratase: hisB (K1T34_29355).
7. 3-(Imidazol-4-yl)-2-oxopropyl phosphate <=> L-Histidinol phosphate. Reaction R03243.
8. L-Histidinol phosphate <=> L-Histidinol. L-Histidinol phosphate + H2O <=> L-Histidinol + Orthophosphate (R03013, EC 3.1.3.15). Catalysed by histidinol-phosphatase (PHP family): K1T34_18125; histidinol-phosphatase: hisN (K1T34_23385).
9. L-Histidinol <=> L-Histidinal. L-Histidinol + NAD+ <=> L-Histidinal + NADH + H+ (R03012, EC 1.1.1.23). Catalysed by histidinol dehydrogenase: hisD (K1T34_29345).
10. L-Histidinal <=> L-Histidine. L-Histidinal + H2O + NAD+ <=> L-Histidine + NADH + H+ (R01163, EC 1.1.1.23). Catalysed by histidinol dehydrogenase: hisD.

[C5 isoprenoid biosynthesis, non-mevalonate pathway (module M00096, complete in this genome)]
1. D-Glyceraldehyde 3-phosphate + Pyruvate <=> 1-Deoxy-D-xylulose 5-phosphate. Pyruvate + D-Glyceraldehyde 3-phosphate <=> 1-Deoxy-D-xylulose 5-phosphate + CO2 (R05636, EC 2.2.1.7). Catalysed by 1-deoxy-D-xylulose-5-phosphate synthase: dxs (K1T34_31300), dxs (K1T34_42975).
2. 1-Deoxy-D-xylulose 5-phosphate <=> 2-C-Methyl-D-erythritol 4-phosphate. 2-C-Methyl-D-erythritol 4-phosphate + NADP+ <=> 1-Deoxy-D-xylulose 5-phosphate + NADPH + H+ (R05688, EC 1.1.1.267). Catalysed by 1-deoxy-D-xylulose-5-phosphate reductoisomerase: dxr (K1T34_28450).
3. 2-C-Methyl-D-erythritol 4-phosphate <=> 4-(Cytidine 5'-diphospho)-2-C-methyl-D-erythritol. Reaction R05633.
4. 4-(Cytidine 5'-diphospho)-2-C-methyl-D-erythritol <=> 2-Phospho-4-(cytidine 5'-diphospho)-2-C-methyl-D-erythritol. 4-(Cytidine 5'-diphospho)-2-C-methyl-D-erythritol + ATP <=> 2-Phospho-4-(cytidine 5'-diphospho)-2-C-methyl-D-erythritol + ADP (R05634, EC 2.7.1.148). Catalysed by 4-diphosphocytidyl-2-C-methyl-D-erythritol kinase: K1T34_11870.
5. 2-Phospho-4-(cytidine 5'-diphospho)-2-C-methyl-D-erythritol <=> 2-C-Methyl-D-erythritol 2,4-cyclodiphosphate. 2-Phospho-4-(cytidine 5'-diphospho)-2-C-methyl-D-erythritol <=> 2-C-Methyl-D-erythritol 2,4-cyclodiphosphate + CMP (R05637, EC 4.6.1.12). Catalysed by 2-C-methyl-D-erythritol 2,4-cyclodiphosphate synthase: ispF (K1T34_14390).
6. 2-C-Methyl-D-erythritol 2,4-cyclodiphosphate <=> 1-Hydroxy-2-methyl-2-butenyl 4-diphosphate. 2-C-Methyl-D-erythritol 2,4-cyclodiphosphate + 2 Reduced ferredoxin <=> 1-Hydroxy-2-methyl-2-butenyl 4-diphosphate + H2O + 2 Oxidized ferredoxin (R08689, EC 1.17.7.1). Catalysed by (E)-4-hydroxy-3-methylbut-2-enyl-diphosphate synthase: ispG (K1T34_28460). Alternatively: 1-Hydroxy-2-methyl-2-butenyl 4-diphosphate + H2O + Oxidized flavodoxin <=> 2-C-Methyl-D-erythritol 2,4-cyclodiphosphate + Reduced flavodoxin (R10859, EC 1.17.7.3). Catalysed by (E)-4-hydroxy-3-methylbut-2-enyl-diphosphate synthase: ispG.
7. 1-Hydroxy-2-methyl-2-butenyl 4-diphosphate <=> Isopentenyl diphosphate. Reaction R05884.
8. Isopentenyl diphosphate <=> Dimethylallyl diphosphate (R01123, EC 5.3.3.2). Catalysed by isopentenyl-diphosphate Delta-isomerase: idi (K1T34_15965).

[Pyrimidine deoxyribonucleotide biosynthesis, UDP => dTTP (module M00938, complete in this genome)]
1. UDP <=> dUDP. Reaction R02018.
2. dUDP <=> dUTP. ATP + dUDP <=> ADP + dUTP (R02331, EC 2.7.4.6). Catalysed by nucleoside-diphosphate kinase: ndk (K1T34_03660).
3. dUTP <=> dUMP. dUTP + H2O <=> dUMP + Diphosphate (R02100, EC 3.6.1.23). Catalysed by dUTP diphosphatase: dut (K1T34_31230).
4. dUMP <=> dTMP. dUMP + 5,10-Methylenetetrahydrofolate <=> Dihydrofolate + dTMP (R02101, EC 2.1.1.45). Catalysed by thymidylate synthase: K1T34_15695. Alternatively: 5,10-Methylenetetrahydrofolate + dUMP + NADPH + H+ <=> Tetrahydrofolate + dTMP + NADP+ (R06613, EC 2.1.1.148). Catalysed by thymidylate synthase (FAD): thyX (K1T34_00170).
5. dTMP <=> dTDP. ATP + dTMP <=> ADP + dTDP (R02094, EC 2.7.4.9). Catalysed by dTMP kinase: K1T34_14770.
6. dTDP <=> dTTP. ATP + dTDP <=> ADP + dTTP (R02093, EC 2.7.4.6). Catalysed by nucleoside-diphosphate kinase: ndk.

[Glyoxylate cycle (module M00012, complete in this genome)]
1. Acetyl-CoA + Oxaloacetate <=> Citrate. Citrate + CoA <=> Acetyl-CoA + H2O + Oxaloacetate (R00351, EC 2.3.3.1). Catalysed by citrate synthase: K1T34_13225.
2. Citrate <=> cis-Aconitate. Citrate <=> cis-Aconitate + H2O (R01325, EC 4.2.1.3). Catalysed by aconitate hydratase A / 2-methylisocitrate dehydratase: K1T34_36555, acnA (K1T34_45535).
3. cis-Aconitate <=> Isocitrate. Isocitrate <=> cis-Aconitate + H2O (R01900, EC 4.2.1.3). Catalysed by aconitate hydratase A / 2-methylisocitrate dehydratase: K1T34_36555, acnA.
4. Isocitrate <=> Glyoxylate. Isocitrate <=> Succinate + Glyoxylate (R00479, EC 4.1.3.1). Catalysed by isocitrate/methylisocitrate lyase: aceA (K1T34_26890).
5. Acetyl-CoA + Glyoxylate <=> (S)-Malate. (S)-Malate + CoA <=> Acetyl-CoA + H2O + Glyoxylate (R00472, EC 2.3.3.9). Catalysed by malate synthase: aceB (K1T34_26895), aceB (K1T34_28045).
6. (S)-Malate <=> Oxaloacetate. Reaction R00342.

[Pentose phosphate pathway, oxidative phase, glucose-6P => ribulose-5P (module M00006, complete in this genome)]
1. beta-D-Glucose 6-phosphate <=> D-Glucono-1,5-lactone 6-phosphate. beta-D-Glucose 6-phosphate + NADP+ <=> D-Glucono-1,5-lactone 6-phosphate + NADPH + H+ (R02736, EC 1.1.1.363, 1.1.1.49). Catalysed by glucose-6-phosphate 1-dehydrogenase: zwf (K1T34_11425), zwf (K1T34_33235), zwf (K1T34_46920). Alternatively: beta-D-Glucose 6-phosphate + NAD+ <=> D-Glucono-1,5-lactone 6-phosphate + NADH + H+ (R10907, EC 1.1.1.363). Catalysed by glucose-6-phosphate 1-dehydrogenase: zwf.
2. D-Glucono-1,5-lactone 6-phosphate <=> 6-Phospho-D-gluconate. D-Glucono-1,5-lactone 6-phosphate + H2O <=> 6-Phospho-D-gluconate (R02035, EC 3.1.1.31). Catalysed by 6-phosphogluconolactonase: pgl (K1T34_33225).
3. 6-Phospho-D-gluconate <=> D-Ribulose 5-phosphate. 6-Phospho-D-gluconate + NADP+ <=> D-Ribulose 5-phosphate + CO2 + NADPH + H+ (R01528, EC 1.1.1.44). Catalysed by 6-phosphogluconate dehydrogenase: gnd (K1T34_18015), gndA (K1T34_20670). Alternatively: 6-Phospho-D-gluconate + NAD+ <=> D-Ribulose 5-phosphate + CO2 + NADH + H+ (R10221, EC 1.1.1.343). Catalysed by 6-phosphogluconate dehydrogenase: gnd, gndA.

[Glycine cleavage system (module M00621, complete in this genome)]
1. Glycine + Lipoylprotein <=> [Protein]-S8-aminomethyldihydrolipoyllysine + CO2 (R03425, EC 1.4.4.2). Catalysed by glycine cleavage system P protein (glycine dehydrogenase): gcvP (K1T34_27520).
2. [Protein]-S8-aminomethyldihydrolipoyllysine + Tetrahydrofolate <=> Dihydrolipoylprotein + 5,10-Methylenetetrahydrofolate + Ammonia (R04125, EC 2.1.2.10). Catalysed by glycine cleavage system T protein (aminomethyltransferase): gcvT (K1T34_27525).
3. Dihydrolipoylprotein <=> Lipoylprotein. Dihydrolipoylprotein + NAD+ <=> Lipoylprotein + NADH + H+ (R03815, EC 1.8.1.4). Catalysed by dihydrolipoyl dehydrogenase: lpdA (K1T34_04730), lpdA (K1T34_28955).
4. From the substrate of step 2: Glycine + Tetrahydrofolate <=> Ammonia + 5,10-Methylenetetrahydrofolate. Glycine + Tetrahydrofolate + NAD+ <=> 5,10-Methylenetetrahydrofolate + Ammonia + CO2 + NADH + H+ (R01221, EC 1.4.1.27). Catalysed by glycine cleavage system P protein (glycine dehydrogenase): gcvP; dihydrolipoyl dehydrogenase: lpdA; glycine cleavage system T protein (aminomethyltransferase): gcvT; glycine cleavage system H protein: gcvH (K1T34_06200), gcvH (K1T34_27530), gcvH (K1T34_45685).

[Leucine biosynthesis, 2-oxoisovalerate => 2-oxoisocaproate (module M00432, complete in this genome)]
1. 3-Methyl-2-oxobutanoic acid + Acetyl-CoA <=> alpha-Isopropylmalate. alpha-Isopropylmalate + CoA <=> Acetyl-CoA + 3-Methyl-2-oxobutanoic acid + H2O (R01213, EC 2.3.3.13). Catalysed by 2-isopropylmalate synthase: leuA (K1T34_15240), cimA (K1T34_27155).
2. alpha-Isopropylmalate => (2R,3S)-3-Isopropylmalate. alpha-Isopropylmalate <=> 2-Isopropylmaleate + H2O (R03968, EC 4.2.1.33). Catalysed by 3-isopropylmalate/(R)-2-methylmalate dehydratase small subunit: K1T34_34405. Then: (2R,3S)-3-Isopropylmalate <=> 2-Isopropylmaleate + H2O (R04001, EC 4.2.1.33). Catalysed by 3-isopropylmalate/(R)-2-methylmalate dehydratase small subunit: K1T34_34405.
3. (2R,3S)-3-Isopropylmalate <=> 4-Methyl-2-oxopentanoate. (2R,3S)-3-Isopropylmalate + NAD+ <=> (2S)-2-Isopropyl-3-oxosuccinate + NADH + H+ (R04426, EC 1.1.1.85). Catalysed by 3-isopropylmalate dehydrogenase: K1T34_35505. Then: 4-Methyl-2-oxopentanoate + CO2 <=> (2S)-2-Isopropyl-3-oxosuccinate (R01652). Non-enzymatic.

[dTDP-L-Rha biosynthesis, Glc-1P => dTDP-L-Rha (module M00793, complete in this genome)]
1. D-Glucose 1-phosphate <=> dTDP-glucose. dTTP + D-Glucose 1-phosphate <=> Diphosphate + dTDP-glucose (R02328, EC 2.7.7.24). Catalysed by glucose-1-phosphate thymidylyltransferase: rfbA (K1T34_21570).
2. dTDP-glucose <=> dTDP-4-oxo-6-deoxy-D-glucose. dTDP-glucose <=> dTDP-4-oxo-6-deoxy-D-glucose + H2O (R06513, EC 4.2.1.46). Catalysed by dTDP-glucose 4,6-dehydratase: rfbB (K1T34_23560).
3. dTDP-4-oxo-6-deoxy-D-glucose <=> dTDP-4-dehydro-beta-L-rhamnose (R06514, EC 5.1.3.13). Catalysed by dTDP-4-dehydrorhamnose 3,5-epimerase: rfbC (K1T34_21505).
4. dTDP-4-dehydro-beta-L-rhamnose <=> dTDP-L-rhamnose. dTDP-L-rhamnose + NADP+ <=> dTDP-4-dehydro-beta-L-rhamnose + NADPH + H+ (R02777, EC 1.1.1.133). Catalysed by dTDP-4-dehydrorhamnose reductase: rfbD (K1T34_23565).

[Lipoic acid biosynthesis, plants and bacteria, octanoyl-ACP => dihydrolipoyl-E2/H (module M00881, complete in this genome)]
1. Octanoyl-[acp] <=> [Lipoyl-carrier protein E2]-N6-octanoyl-L-lysine. Octanoyl-[acp] + Lipoyl-carrier protein E2 <=> [Lipoyl-carrier protein E2]-N6-octanoyl-L-lysine + Acyl-carrier protein (R12427, EC 2.3.1.181). Catalysed by lipoyl(octanoyl) transferase: lipB (K1T34_28935).
2. [Lipoyl-carrier protein E2]-N6-octanoyl-L-lysine <=> Enzyme N6-(dihydrolipoyl)lysine. [Lipoyl-carrier protein E2]-N6-octanoyl-L-lysine + [Fe-S] cluster scaffold protein carrying a [4Fe-4S]2+ cluster + 2 S-Adenosyl-L-methionine + 2 Reduced [2Fe-2S] ferredoxin + 8 H+ <=> Enzyme N6-(dihydrolipoyl)lysine + [Fe-S] cluster scaffold protein + 2 Hydrogen sulfide + 4 Fe2+ + 2 L-Methionine + 2 5'-Deoxyadenosine + 2 Oxidized [2Fe-2S] ferredoxin (R12423, EC 2.8.1.8). Catalysed by lipoyl synthase: lipA (K1T34_27540), lipA (K1T34_28910).
3. From the substrate of step 1: Octanoyl-[acp] <=> [Glycine cleavage system H]-N6-octanoyl-L-lysine. Octanoyl-[acp] + Glycine cleavage system H <=> [Glycine cleavage system H]-N6-octanoyl-L-lysine + Acyl-carrier protein (R12428, EC 2.3.1.181). Catalysed by lipoyl(octanoyl) transferase: lipB.
4. [Glycine cleavage system H]-N6-octanoyl-L-lysine <=> Dihydrolipoylprotein. [Glycine cleavage system H]-N6-octanoyl-L-lysine + [Fe-S] cluster scaffold protein carrying a [4Fe-4S]2+ cluster + 2 S-Adenosyl-L-methionine + 2 Reduced [2Fe-2S] ferredoxin + 8 H+ <=> Dihydrolipoylprotein + [Fe-S] cluster scaffold protein + 2 Hydrogen sulfide + 4 Fe2+ + 2 L-Methionine + 2 5'-Deoxyadenosine + 2 Oxidized [2Fe-2S] ferredoxin (R12424, EC 2.8.1.8). Catalysed by lipoyl synthase: lipA.

[UDP-MurNAc biosynthesis, Fru-6P => UDP-MurNAc (module M00995, complete in this genome)]
1. D-Fructose 6-phosphate <=> D-Glucosamine 6-phosphate. Reaction R00768.
2. D-Glucosamine 6-phosphate <=> alpha-D-Glucosamine 1-phosphate. alpha-D-Glucosamine 1-phosphate <=> D-Glucosamine 6-phosphate (R02060, EC 5.4.2.10). Catalysed by phosphoglucosamine mutase: glmM (K1T34_22145).
3. alpha-D-Glucosamine 1-phosphate <=> N-Acetyl-alpha-D-glucosamine 1-phosphate. Acetyl-CoA + alpha-D-Glucosamine 1-phosphate <=> CoA + N-Acetyl-alpha-D-glucosamine 1-phosphate (R05332, EC 2.3.1.157). Catalysed by bifunctional UDP-N-acetylglucosamine pyrophosphorylase / glucosamine-1-phosphate N-acetyltransferase: glmU (K1T34_11800).
4. N-Acetyl-alpha-D-glucosamine 1-phosphate <=> UDP-N-acetyl-alpha-D-glucosamine. UTP + N-Acetyl-alpha-D-glucosamine 1-phosphate <=> Diphosphate + UDP-N-acetyl-alpha-D-glucosamine (R00416, EC 2.7.7.23). Catalysed by bifunctional UDP-N-acetylglucosamine pyrophosphorylase / glucosamine-1-phosphate N-acetyltransferase: glmU.
5. UDP-N-acetyl-alpha-D-glucosamine <=> UDP-N-acetyl-3-(1-carboxyvinyl)-D-glucosamine. Phosphoenolpyruvate + UDP-N-acetyl-alpha-D-glucosamine <=> UDP-N-acetyl-3-(1-carboxyvinyl)-D-glucosamine + Orthophosphate (R00660, EC 2.5.1.7). Catalysed by UDP-N-acetylglucosamine 1-carboxyvinyltransferase: murA (K1T34_08890).
6. UDP-N-acetyl-3-(1-carboxyvinyl)-D-glucosamine <=> UDP-N-acetylmuramate. Reaction R03191 or R03192.

[Ornithine-ammonia cycle (module M00978, complete in this genome)]
1. Ammonia <=> L-Glutamine. ATP + L-Glutamate + Ammonia <=> ADP + Orthophosphate + L-Glutamine (R00253, EC 6.3.1.2). Catalysed by glutamine synthetase: glnA (K1T34_24670), K1T34_31140, glnA (K1T34_33735).
2. L-Glutamine <=> Carbamoyl phosphate. 2 ATP + L-Glutamine + HCO3- + H2O <=> 2 ADP + Orthophosphate + L-Glutamate + Carbamoyl phosphate (R00575, EC 6.3.5.5). Catalysed by carbamoyl-phosphate synthase large subunit: carB (K1T34_31975); carbamoyl-phosphate synthase small subunit: carA (K1T34_31970).
3. Carbamoyl phosphate <=> L-Citrulline. Carbamoyl phosphate + L-Ornithine <=> Orthophosphate + L-Citrulline (R01398, EC 2.1.3.3). Catalysed by ornithine carbamoyltransferase: argF (K1T34_51015).
4. L-Citrulline <=> N-(L-Arginino)succinate. Reaction R01954.
5. N-(L-Arginino)succinate <=> L-Arginine. N-(L-Arginino)succinate <=> Fumarate + L-Arginine (R01086, EC 4.3.2.1). Catalysed by argininosuccinate lyase: argH (K1T34_51000).
